One subsystem of AGORA2 Klebsiella pneumoniae subsp pneumoniae LZ, a genome-scale metabolic model of Klebsiella pneumoniae subsp pneumoniae LZ, version 2.01: 17 reactions and 30 genes.
Reactions are grouped by the subsystem they have in other AGORA2 strains.

1. N-Acetylglucosamine 2-Epimerase, EC 5.1.3.8
   N-acetyl-D-glucosamine <=> N-acetyl-D-mannosamine  (cytoplasm)
   Genes: Y1W_RS0112220

2. N-Acetyl-D-mannosamine 6-phosphate hydrolase
   N-acetyl-D-mannosamine + hydrogenphosphate <=> N-acetyl-D-mannosamine 6-phosphate(2-) + Water  (cytoplasm)
   Genes: WP_002911505.1

3. UDP-N-acetyl-D-glucosamine 2-epimerase (Hydrolysis), EC 3.2.1.183, 5.1.3.14, 5.1.3.7
   Water + UDP-N-acetyl-alpha-D-glucosamine(2-) <=> N-acetyl-D-mannosamine + proton + UDP  (cytoplasm)
   Genes: WP_002883297.1 or Y1W_RS0115805

4. Phosphoacetylglucosamine Mutase, EC 5.4.2.3
   N-acetyl-D-glucosamine 6-phosphate(2-) <=> N-Acetyl-D-glucosamine 1-phosphate  (cytoplasm)
   Genes: Y1W_RS0103975 or WP_004151380.1

5. UDP-N-Acetylglucosamine Diphosphorylase, EC 2.7.7.23
   N-Acetyl-D-glucosamine 1-phosphate + proton + UTP => Diphosphate + UDP-N-acetyl-alpha-D-glucosamine(2-)  (cytoplasm)
   Genes: (Y1W_RS0102195 and Y1W_RS0102195) or Y1W_RS0101265 or WP_002920566.1

6. UDP-N-acetylglucosamine 2-epimerase, EC 5.1.3.14
   UDP-N-acetyl-alpha-D-glucosamine(2-) <=> UDP-N-acetyl-D-mannosamine  (cytoplasm)
   Genes: WP_002883297.1 or Y1W_RS0115805

7. UDP-N-acetyl-D-mannosamine oxidoreductase, EC 1.1.1.336
   Water + 2 Nicotinamide adenine dinucleotide + UDP-N-acetyl-D-mannosamine => 3 proton + 2 Nicotinamide adenine dinucleotide - reduced + UDP-N-acetyl-D-mannosaminouronate  (cytoplasm)
   Genes: Y1W_RS0115810 or WP_004186361.1

8. UDP-N-Acetylglucosamine 4-Epimerase, EC 5.1.3.7
   UDP-N-acetyl-alpha-D-glucosamine(2-) <=> UDP-N-acetyl-D-galactosamine(2-)  (cytoplasm)
   Genes: Y1W_RS0118045 or WP_002895150.1 or Y1W_RS0118045

9. UDP-N-acetylglucosamine acyltransferase, EC 2.3.1.129
   (R)-3-Hydroxytetradecanoyl-[acyl-carrier protein] + UDP-N-acetyl-alpha-D-glucosamine(2-) <=> acyl carrier protein + UDP-3-O-(3-hydroxytetradecanoyl)-N-acetylglucosamine  (cytoplasm)
   Genes: Y1W_RS0102955 or WP_004178647.1

10. UDP-N-acetylglucosamine 1-carboxyvinyltransferase (EC 2.5.1.7)
   Phosphoenolpyruvate + UDP-N-acetyl-alpha-D-glucosamine(2-) <=> hydrogenphosphate + UDP-N-acetyl-3-O-(1-carboxyvinyl)-D-glucosamine  (cytoplasm)
   Genes: WP_002918382.1 or Y1W_RS0123620

11. N-Acetylglucosamine-6-Phosphate Deacetylase, EC 3.5.1.25
   N-acetyl-D-glucosamine 6-phosphate(2-) + Water => Acetate + D-Glucosamine 6-phosphate  (cytoplasm)
   Genes: WP_004223668.1 or Y1W_RS0112350

12. Glucosamine-6-Phosphate Deaminase, EC 3.5.99.6
   D-Glucosamine 6-phosphate + Water => D-Fructose 6-phosphate + Ammonium  (cytoplasm)
   Genes: WP_004901614.1 or Y1W_RS0112345 or WP_002894749.1

13. Glutamine-Fructose-6-Phosphate Transaminase, EC 2.6.1.16
   D-Fructose 6-phosphate + L-glutamine => D-Glucosamine 6-phosphate + L-glutamate  (cytoplasm)
   Genes: Y1W_RS0104135 or Y1W_RS0102190 or Y1W_RS0104140 or Y1W_RS0113570

14. N-Acyl-D-glucosamine 2-epimerase
   N-Acyl-D-glucosamine <=> N-Acyl-D-mannosamine  (cytoplasm)
   Genes: Y1W_RS0112220

15. CDPglucose 4,6-hydro-lyase, EC 4.2.1.45
   CDPglucose => CDP-4-dehydro-6-deoxy-D-glucose + Water  (cytoplasm)
   Genes: Y1W_RS0118385 or WP_012068474.1

16. UDPglucosamine 4-epimerase
   UDP-glucosamine <=> UDP-galactosamine  (cytoplasm)
   Genes: Y1W_RS0118045 or WP_002895150.1

17. UDPgalactopyranose mutase, EC 5.4.99.9
   UDP-D-galactose(2-) => UDP-D-galacto-1,4-furanose  (cytoplasm)
   Genes: Y1W_RS0126625 or WP_004214007.1

Genes: Y1W_RS0112220, Y1W_RS0103975, WP_004151380.1, WP_004223668.1, Y1W_RS0112350, WP_002911505.1, Y1W_RS0118385, WP_012068474.1, Y1W_RS0118045, WP_002895150.1, WP_004901614.1, Y1W_RS0112345, WP_002894749.1, Y1W_RS0104135, Y1W_RS0102190, Y1W_RS0104140, Y1W_RS0113570, Y1W_RS0115810, WP_004186361.1, WP_002883297.1, Y1W_RS0115805, Y1W_RS0102955, WP_004178647.1, WP_002918382.1, Y1W_RS0123620, Y1W_RS0102195, Y1W_RS0101265, WP_002920566.1, Y1W_RS0126625, WP_004214007.1

Subsystem: Aminosugar metabolism